One subsystem of Path2Models BMID000000141447, a genome-scale metabolic model of Clostridium acetobutylicum (strain ATCC 824 / DSM 792 / JCM 1419 / LMG 5710 / VKM B-1787): 12 reactions and 14 genes.
The model assigns no subsystems; reactions are grouped by the KEGG pathway of their KEGG reaction, so a group may be only a fragment of its pathway. Arrows are two-way because the pipeline did not curate directions.

1. ATP:(R)-glycerate 3-phosphotransferase, EC 2.7.1.31
   H(+) + 3-phospho-D-glycerate + ADP <=> D-glycerate + ATP  (intracellular)
   Genes: CA_C2834

2. triacylglycerol acylhydrolase, EC 3.1.1.3, 3.1.1.34, 3.1.1.79
   H2O + a triacylglycerol <=> H(+) + 1,2-diacyl-sn-glycerol + fatty acid anion  (intracellular)
   Genes: CA_C1028

3. 1,2-diacyl-sn-glycerol acylhydrolase, EC 3.1.1.-, 3.1.1.3, 3.1.1.79
   H2O + 1,2-diacyl-sn-glycerol <=> H(+) + a monoacylglycerol + fatty acid anion  (intracellular)
   Genes: CA_C1028

4. ATP:1,2-diacylglycerol 3-phosphotransferase, EC 2.7.1.107
   H(+) + a 1,2-diacylglycerol-3-phosphate + ADP <=> ATP + 1,2-diacyl-sn-glycerol  (intracellular)
   Genes: CA_C1294 or MetaCyc_GJIH_1343_MONOMER

5. 1,2-diacyl-sn-glycerol 3-phosphate phosphohydrolase, EC 3.1.3.4, 3.1.3.81
   1,2-diacyl-sn-glycerol + phosphate <=> a 1,2-diacylglycerol-3-phosphate + H2O  (intracellular)
   Genes: CA_C1294

6. acyl-CoA:1-acyl-sn-glycerol-3-phosphate 2-O-acyltransferase, EC 2.3.1.51
   a 1,2-diacylglycerol-3-phosphate + CoA <=> 1-acyl-sn-glycerol 3-phosphate + acyl-CoA  (intracellular)
   Genes: CA_C0688 or CA_C0965 or MetaCyc_GJIH_730_MONOMER or MetaCyc_GJIH_1012_MONOMER

7. acyl-CoA:sn-glycerol-3-phosphate 1-O-acyltransferase, EC 2.3.1.15
   CoA + 1-acyl-sn-glycerol 3-phosphate <=> acyl-CoA + sn-glycerol 3-phosphate(2-)  (intracellular)
   Genes: CA_C1746 or CA_C2500 or MetaCyc_GJIH_1795_MONOMER

8. acyl-CoA:1,2-diacyl-sn-glycerol O-acyltransferase, EC 2.3.1.20
   CoA + a triacylglycerol <=> acyl-CoA + 1,2-diacyl-sn-glycerol  (intracellular)
   Genes: CA_C1028

9. ATP:glycerol 3-phosphotransferase, EC 2.7.1.30
   H(+) + sn-glycerol 3-phosphate(2-) + ADP <=> ATP + alditol  (intracellular)
   Genes: CA_C1321 or MetaCyc_GJIH_1370_MONOMER

10. sn-glycerol-3-phosphate phosphohydrolase, EC 3.1.3.21
   H2O + sn-glycerol 3-phosphate(2-) <=> alditol + phosphate  (intracellular)
   Genes: CA_C1321

11. glycerol:NAD+ 2-oxidoreductase, EC 1.1.1.1, 1.1.1.14, 1.1.1.287, 1.1.1.6, 1.1.99.22
   H(+) + NADH(2-) + glycerone <=> NAD(+) + alditol  (intracellular)
   Genes: MetaCyc_GJIH_1675_MONOMER

12. ATP:glycerone phosphotransferase, EC 2.7.1.29
   H(+) + ADP + glycerone phosphate <=> ATP + glycerone  (intracellular)

Subsystem: Glycerolipid metabolism